Alanine, aspartate and glutamate metabolism in Lacticaseibacillus rhamnosus
Subsystem of Lactobacillus rhamnosus strain L156.4 (Tjmoutinho/Lactobacillus), a genome-scale metabolic model of Lacticaseibacillus rhamnosus. It holds 12 reactions and 13 genes.
The model file names no subsystems; reactions are grouped by the subsystem or pathway that their identifiers have in BiGG, VMH, KEGG or MetaCyc, so a group may be only a fragment of its pathway.

- H2O + NADP + 4-Oxobutanoate → NADPH + Succinate + 2 H+ in the cytosol. Succinate-semialdehyde:NADP+ oxidoreductase (EC 1.2.1.16, 1.2.1.79), encoded by 47715_._248_._peg_._2092.
- H2O + N-Acetyl-L-aspartate ⇌ Acetate + L-Aspartate in the cytosol. N-Acetyl-L-aspartate amidohydrolase (EC 3.5.1.15), encoded by 47715_._248_._peg_._2798.
- 2-Oxoglutarate + L-Aspartate ⇌ L-Glutamate + Oxaloacetate in the cytosol. L-Aspartate:2-oxoglutarate aminotransferase (EC 2.6.1.1), encoded by 47715_._248_._peg_._1223 or 47715_._248_._peg_._65.
- ATP + NH3 + L-Glutamate → ADP + Phosphate + L-Glutamine + H+ in the cytosol. L-Glutamate:ammonia ligase (ADP-forming) (EC 6.3.1.2), encoded by 47715_._248_._peg_._1399.
- NADP + 2 L-Glutamate ⇌ NADPH + 2-Oxoglutarate + L-Glutamine + H+ in the cytosol. L-Glutamate:NADP+ oxidoreductase (transaminating) (EC 1.4.1.13), encoded by 47715_._248_._peg_._2493 and 47715_._248_._peg_._2494.
- H2O + NADP + L-Glutamate ⇌ NADPH + NH3 + 2-Oxoglutarate + H+ in the cytosol. L-Glutamate:NADP+ oxidoreductase (deaminating) (EC 1.4.1.3, 1.4.1.4), encoded by 47715_._248_._peg_._291.
- ATP + L-Aspartate + Citrulline ⇌ PPi + AMP + 2 H+ + L-Argininosuccinate in the cytosol. L-Citrulline:L-aspartate ligase (AMP-forming) (EC 6.3.4.5), encoded by 47715_._248_._peg_._2854.
- L-Argininosuccinate ⇌ L-Arginine + Fumarate in the cytosol. 2-(Nomega-L-arginino)succinate arginine-lyase (fumarate-forming) (EC 4.3.2.1), encoded by 47715_._248_._peg_._2855.
- L-Aspartate ⇌ NH3 + Fumarate in the cytosol. L-Aspartate ammonia-lyase (EC 3.5.1.38, 4.3.1.1), encoded by 47715_._248_._peg_._2915.
- H2O + NAD + 4-Oxobutanoate → NADH + Succinate + 2 H+ in the cytosol. Succinate-semialdehyde:NAD+ oxidoreductase (EC 1.2.1.16, 1.2.1.24), encoded by 47715_._248_._peg_._2092.
- H2O + 2 ATP + CO2 + NH3 ⇌ 2 ADP + Phosphate + 3 H+ + Carbamoylphosphate in the cytosol. Carbon-dioxide:ammonia ligase (ADP-forming,carbamate-phosphorylating) (EC 6.3.4.16, 6.3.4.16-), encoded by 47715_._248_._peg_._2547.
- H2O + L-Asparagine → NH3 + L-Aspartate in the cytosol. L-Asparagine amidohydrolase (EC 3.5.1.1, 3.5.1.38), encoded by 47715_._248_._peg_._2062.

Genes: 47715_._248_._peg_._2092, 47715_._248_._peg_._2855, 47715_._248_._peg_._2798, 47715_._248_._peg_._1399, 47715_._248_._peg_._2547, 47715_._248_._peg_._291, 47715_._248_._peg_._1223, 47715_._248_._peg_._65, 47715_._248_._peg_._2854, 47715_._248_._peg_._2493, 47715_._248_._peg_._2494, 47715_._248_._peg_._2062, 47715_._248_._peg_._2915